A KEGG organism pathway
Organism: Streptomyces camelliae (Prokaryotes > Bacteria > Actinomycetota > Streptomyces)
Genes are placed on KEGG's reference pathway by orthology. The organism may not use every step.

Reaction sequence 1 (genes listed for only part of it):
1. Palmitoyl-CoA => trans-Hexadec-2-enoyl-CoA. Palmitoyl-CoA + FAD <=> trans-Hexadec-2-enoyl-CoA + FADH2 (R01279, EC 1.3.8.7, 1.3.8.8). Catalysed by acyl-CoA dehydrogenase: O1G22_08560, O1G22_10460, O1G22_33220; long-chain-acyl-CoA dehydrogenase: O1G22_26850.
2. trans-Hexadec-2-enoyl-CoA <=> (S)-3-Hydroxyhexadecanoyl-CoA. (S)-3-Hydroxyhexadecanoyl-CoA <=> trans-Hexadec-2-enoyl-CoA + H2O (R04738, EC 4.2.1.17). Catalysed by enoyl-CoA hydratase: O1G22_13405; 3-hydroxyacyl-CoA dehydrogenase / enoyl-CoA hydratase / 3-hydroxybutyryl-CoA epimerase: O1G22_07085.
3. (S)-3-Hydroxyhexadecanoyl-CoA <=> 3-Oxopalmitoyl-CoA. (S)-3-Hydroxyhexadecanoyl-CoA + NAD+ <=> 3-Oxopalmitoyl-CoA + NADH + H+ (R04737, EC 1.1.1.35). Catalysed by 3-hydroxyacyl-CoA dehydrogenase / enoyl-CoA hydratase / 3-hydroxybutyryl-CoA epimerase: O1G22_07085.
4. 3-Oxopalmitoyl-CoA <=> Tetradecanoyl-CoA + Acetyl-CoA. Tetradecanoyl-CoA + Acetyl-CoA <=> CoA + 3-Oxopalmitoyl-CoA (R03991, EC 2.3.1.16). Catalysed by acetyl-CoA acyltransferase: O1G22_10215, O1G22_29340, O1G22_29495, O1G22_31140, O1G22_35195.
5. Tetradecanoyl-CoA => trans-Tetradec-2-enoyl-CoA. Tetradecanoyl-CoA + FAD <=> trans-Tetradec-2-enoyl-CoA + FADH2 (R03990, EC 1.3.8.7, 1.3.8.8). Catalysed by acyl-CoA dehydrogenase: O1G22_08560, O1G22_10460, O1G22_33220; long-chain-acyl-CoA dehydrogenase: O1G22_26850.
6. trans-Tetradec-2-enoyl-CoA <=> (S)-3-Hydroxytetradecanoyl-CoA. (S)-3-Hydroxytetradecanoyl-CoA <=> trans-Tetradec-2-enoyl-CoA + H2O (R04740, EC 4.2.1.17). Catalysed by enoyl-CoA hydratase: O1G22_13405; 3-hydroxyacyl-CoA dehydrogenase / enoyl-CoA hydratase / 3-hydroxybutyryl-CoA epimerase: O1G22_07085.
7. (S)-3-Hydroxytetradecanoyl-CoA <=> 3-Oxotetradecanoyl-CoA. (S)-3-Hydroxytetradecanoyl-CoA + NAD+ <=> 3-Oxotetradecanoyl-CoA + NADH (R04739, EC 1.1.1.35). Catalysed by 3-hydroxyacyl-CoA dehydrogenase / enoyl-CoA hydratase / 3-hydroxybutyryl-CoA epimerase: O1G22_07085.
8. 3-Oxotetradecanoyl-CoA <=> Lauroyl-CoA + Acetyl-CoA. Lauroyl-CoA + Acetyl-CoA <=> CoA + 3-Oxotetradecanoyl-CoA (R03858, EC 2.3.1.16). Catalysed by acetyl-CoA acyltransferase: O1G22_10215, O1G22_29340, O1G22_29495, O1G22_31140, O1G22_35195.
9. Lauroyl-CoA => 2-trans-Dodecenoyl-CoA. Lauroyl-CoA + FAD <=> 2-trans-Dodecenoyl-CoA + FADH2 (R03857, EC 1.3.8.7, 1.3.8.8). Catalysed by acyl-CoA dehydrogenase: O1G22_08560, O1G22_10460, O1G22_33220; long-chain-acyl-CoA dehydrogenase: O1G22_26850.
10. 2-trans-Dodecenoyl-CoA <=> (S)-3-Hydroxydodecanoyl-CoA. (S)-3-Hydroxydodecanoyl-CoA <=> 2-trans-Dodecenoyl-CoA + H2O (R04170, EC 4.2.1.17). Catalysed by enoyl-CoA hydratase: O1G22_13405; 3-hydroxyacyl-CoA dehydrogenase / enoyl-CoA hydratase / 3-hydroxybutyryl-CoA epimerase: O1G22_07085.
11. (S)-3-Hydroxydodecanoyl-CoA <=> 3-Oxododecanoyl-CoA. (S)-3-Hydroxydodecanoyl-CoA + NAD+ <=> 3-Oxododecanoyl-CoA + NADH + H+ (R04741, EC 1.1.1.35). Catalysed by 3-hydroxyacyl-CoA dehydrogenase / enoyl-CoA hydratase / 3-hydroxybutyryl-CoA epimerase: O1G22_07085.
12. 3-Oxododecanoyl-CoA <=> Decanoyl-CoA + Acetyl-CoA. Decanoyl-CoA + Acetyl-CoA <=> CoA + 3-Oxododecanoyl-CoA (R04742, EC 2.3.1.16). Catalysed by acetyl-CoA acyltransferase: O1G22_10215, O1G22_29340, O1G22_29495, O1G22_31140, O1G22_35195.
13. Decanoyl-CoA => trans-Dec-2-enoyl-CoA. Decanoyl-CoA + FAD <=> trans-Dec-2-enoyl-CoA + FADH2 (R04754, EC 1.3.8.7, 1.3.8.8). Catalysed by acyl-CoA dehydrogenase: O1G22_08560, O1G22_10460, O1G22_33220; long-chain-acyl-CoA dehydrogenase: O1G22_26850.
14. trans-Dec-2-enoyl-CoA <=> (S)-Hydroxydecanoyl-CoA. (S)-Hydroxydecanoyl-CoA <=> trans-Dec-2-enoyl-CoA + H2O (R04744, EC 4.2.1.17). Catalysed by enoyl-CoA hydratase: O1G22_13405; 3-hydroxyacyl-CoA dehydrogenase / enoyl-CoA hydratase / 3-hydroxybutyryl-CoA epimerase: O1G22_07085.
15. (S)-Hydroxydecanoyl-CoA <=> 3-Oxodecanoyl-CoA. Reaction R04743. No gene is listed for this step.
16. 3-Oxodecanoyl-CoA <=> Octanoyl-CoA + Acetyl-CoA. Octanoyl-CoA + Acetyl-CoA <=> CoA + 3-Oxodecanoyl-CoA (R03778, EC 2.3.1.16). Catalysed by acetyl-CoA acyltransferase: O1G22_10215, O1G22_29340, O1G22_29495, O1G22_31140, O1G22_35195.
17. Octanoyl-CoA => trans-Oct-2-enoyl-CoA. Octanoyl-CoA + FAD <=> trans-Oct-2-enoyl-CoA + FADH2 (R03777, EC 1.3.8.7, 1.3.8.8). Catalysed by acyl-CoA dehydrogenase: O1G22_08560, O1G22_10460, O1G22_33220; long-chain-acyl-CoA dehydrogenase: O1G22_26850.
18. trans-Oct-2-enoyl-CoA <=> (S)-3-Hydroxyoctanoyl-CoA. (S)-3-Hydroxyoctanoyl-CoA <=> trans-Oct-2-enoyl-CoA + H2O (R04746, EC 4.2.1.17). Catalysed by enoyl-CoA hydratase: O1G22_13405; 3-hydroxyacyl-CoA dehydrogenase / enoyl-CoA hydratase / 3-hydroxybutyryl-CoA epimerase: O1G22_07085.
19. (S)-3-Hydroxyoctanoyl-CoA <=> 3-Oxooctanoyl-CoA. (S)-3-Hydroxyoctanoyl-CoA + NAD+ <=> 3-Oxooctanoyl-CoA + NADH + H+ (R04745, EC 1.1.1.35). Catalysed by 3-hydroxyacyl-CoA dehydrogenase / enoyl-CoA hydratase / 3-hydroxybutyryl-CoA epimerase: O1G22_07085.
20. 3-Oxooctanoyl-CoA <=> Hexanoyl-CoA + Acetyl-CoA. Hexanoyl-CoA + Acetyl-CoA <=> CoA + 3-Oxooctanoyl-CoA (R04747, EC 2.3.1.16). Catalysed by acetyl-CoA acyltransferase: O1G22_10215, O1G22_29340, O1G22_29495, O1G22_31140, O1G22_35195.
21. Hexanoyl-CoA => trans-Hex-2-enoyl-CoA. Hexanoyl-CoA + FAD <=> trans-Hex-2-enoyl-CoA + FADH2 (R04751, EC 1.3.8.7, 1.3.8.8). Catalysed by acyl-CoA dehydrogenase: O1G22_08560, O1G22_10460, O1G22_33220; long-chain-acyl-CoA dehydrogenase: O1G22_26850.
22. trans-Hex-2-enoyl-CoA <=> (S)-Hydroxyhexanoyl-CoA. (S)-Hydroxyhexanoyl-CoA <=> trans-Hex-2-enoyl-CoA + H2O (R04749, EC 4.2.1.17). Catalysed by enoyl-CoA hydratase: O1G22_13405; 3-hydroxyacyl-CoA dehydrogenase / enoyl-CoA hydratase / 3-hydroxybutyryl-CoA epimerase: O1G22_07085.
23. (S)-Hydroxyhexanoyl-CoA <=> 3-Oxohexanoyl-CoA. (S)-Hydroxyhexanoyl-CoA + NAD+ <=> 3-Oxohexanoyl-CoA + NADH + H+ (R04748, EC 1.1.1.35). Catalysed by 3-hydroxyacyl-CoA dehydrogenase / enoyl-CoA hydratase / 3-hydroxybutyryl-CoA epimerase: O1G22_07085.
24. 3-Oxohexanoyl-CoA <=> Butanoyl-CoA + Acetyl-CoA. Acetyl-CoA + Butanoyl-CoA <=> CoA + 3-Oxohexanoyl-CoA (R01177, EC 2.3.1.16, 2.3.1.9). Catalysed by acetyl-CoA C-acetyltransferase: O1G22_07090, O1G22_13710, O1G22_25050, O1G22_37575; acetyl-CoA acyltransferase: O1G22_10215, O1G22_29340, O1G22_29495, O1G22_31140, O1G22_35195.
25. Butanoyl-CoA <=> Crotonoyl-CoA. Butanoyl-CoA + FAD <=> FADH2 + Crotonoyl-CoA (R01175, EC 1.3.8.7). Catalysed by acyl-CoA dehydrogenase: O1G22_08560, O1G22_10460, O1G22_33220.
26. Crotonoyl-CoA <=> (S)-3-Hydroxybutanoyl-CoA. (S)-3-Hydroxybutanoyl-CoA <=> Crotonoyl-CoA + H2O (R03026, EC 4.2.1.17). Catalysed by enoyl-CoA hydratase: O1G22_13405; 3-hydroxyacyl-CoA dehydrogenase / enoyl-CoA hydratase / 3-hydroxybutyryl-CoA epimerase: O1G22_07085.
27. (S)-3-Hydroxybutanoyl-CoA <=> Acetoacetyl-CoA. (S)-3-Hydroxybutanoyl-CoA + NAD+ <=> Acetoacetyl-CoA + NADH + H+ (R01975, EC 1.1.1.35). Catalysed by 3-hydroxyacyl-CoA dehydrogenase / enoyl-CoA hydratase / 3-hydroxybutyryl-CoA epimerase: O1G22_07085.
28. Acetoacetyl-CoA <=> Acetyl-CoA. 2 Acetyl-CoA <=> CoA + Acetoacetyl-CoA (R00238, EC 2.3.1.16, 2.3.1.9). Catalysed by acetyl-CoA C-acetyltransferase: O1G22_07090, O1G22_13710, O1G22_25050, O1G22_37575; acetyl-CoA acyltransferase: O1G22_10215, O1G22_29340, O1G22_29495, O1G22_31140, O1G22_35195.

Reaction sequence 2 (genes listed for only part of it):
1. Acetyl-CoA => Malonyl-CoA. ATP + Acetyl-CoA + HCO3- <=> ADP + Orthophosphate + Malonyl-CoA (R00742, EC 6.4.1.2). Catalysed by acetyl-CoA/propionyl-CoA/long-chain acyl-CoA carboxylase, biotin carboxylase, biotin carboxyl carrier protein: O1G22_15885, O1G22_27460.
2. Malonyl-CoA => Malonyl-[acyl-carrier protein]. Malonyl-CoA + Acyl-carrier protein <=> CoA + Malonyl-[acyl-carrier protein] (R01626, EC 2.3.1.39). Catalysed by [acyl-carrier-protein] S-malonyltransferase: O1G22_29070.
3. From the substrate of step 1: Acetyl-CoA => Acetyl-[acyl-carrier protein]. Reaction R01624. No gene is listed for this step.
4. Acetyl-[acyl-carrier protein] + Malonyl-[acyl-carrier protein] => Acetoacetyl-[acp]. Acetyl-[acyl-carrier protein] + Malonyl-[acyl-carrier protein] <=> Acetoacetyl-[acp] + CO2 + Acyl-carrier protein (R04355, EC 2.3.1.179). Catalysed by 3-oxoacyl-[acyl-carrier-protein] synthase II: O1G22_27405, fabF (O1G22_29055), O1G22_41455, O1G22_43675.
  Alternative to steps 3-4: Acetyl-CoA + Malonyl-[acyl-carrier protein] => Acetoacetyl-[acp]. Acetyl-CoA + Malonyl-[acyl-carrier protein] <=> Acetoacetyl-[acp] + CoA + CO2 (R10707, EC 2.3.1.180). Catalysed by 3-oxoacyl-[acyl-carrier-protein] synthase III: O1G22_07835, O1G22_27395, O1G22_29065, O1G22_44055, O1G22_44075.

Further reactions:
  Acetoacetyl-[acp] => (3R)-3-Hydroxybutanoyl-[acyl-carrier protein]. (3R)-3-Hydroxybutanoyl-[acyl-carrier protein] + NADP+ <=> Acetoacetyl-[acp] + NADPH + H+ (R04533, EC 1.1.1.100). Catalysed by 3-oxoacyl-[acyl-carrier protein] reductase: O1G22_03805, O1G22_04420, O1G22_10310, O1G22_11680, fabG (O1G22_18800), O1G22_18805, O1G22_27425, O1G22_32410, fabG (O1G22_32525), fabG (O1G22_35105), O1G22_44250, O1G22_44310.
  (3R)-3-Hydroxybutanoyl-[acyl-carrier protein] => But-2-enoyl-[acyl-carrier protein]. (3R)-3-Hydroxybutanoyl-[acyl-carrier protein] <=> But-2-enoyl-[acyl-carrier protein] + H2O (R04428, EC 4.2.1.59). Catalysed by 3-hydroxyacyl-[acyl-carrier-protein] dehydratase: O1G22_27430, O1G22_27435.
  Butyryl-[acp] + Malonyl-[acyl-carrier protein] => 3-Oxohexanoyl-[acp]. Butyryl-[acp] + Malonyl-[acyl-carrier protein] <=> 3-Oxohexanoyl-[acp] + CO2 + Acyl-carrier protein (R04952, EC 2.3.1.179). Catalysed by 3-oxoacyl-[acyl-carrier-protein] synthase II: O1G22_27405, fabF, O1G22_41455, O1G22_43675.
  3-Oxohexanoyl-[acp] => (3R)-3-Hydroxyhexanoyl-[acyl-carrier protein]. (3R)-3-Hydroxyhexanoyl-[acyl-carrier protein] + NADP+ <=> 3-Oxohexanoyl-[acp] + NADPH + H+ (R04953, EC 1.1.1.100). Catalysed by 3-oxoacyl-[acyl-carrier protein] reductase: O1G22_03805, O1G22_04420, O1G22_10310, O1G22_11680, fabG, O1G22_18805, O1G22_27425, O1G22_32410, O1G22_44250, O1G22_44310.
  (3R)-3-Hydroxyhexanoyl-[acyl-carrier protein] => trans-Hex-2-enoyl-[acp]. (3R)-3-Hydroxyhexanoyl-[acyl-carrier protein] <=> trans-Hex-2-enoyl-[acp] + H2O (R04954, EC 4.2.1.59). Catalysed by 3-hydroxyacyl-[acyl-carrier-protein] dehydratase: O1G22_27430, O1G22_27435.
  Hexanoyl-[acp] + Malonyl-[acyl-carrier protein] => 3-Oxooctanoyl-[acp]. Hexanoyl-[acp] + Malonyl-[acyl-carrier protein] <=> 3-Oxooctanoyl-[acp] + CO2 + Acyl-carrier protein (R04957, EC 2.3.1.179). Catalysed by 3-oxoacyl-[acyl-carrier-protein] synthase II: O1G22_27405, fabF, O1G22_41455, O1G22_43675.
  3-Oxooctanoyl-[acp] => (3R)-3-Hydroxyoctanoyl-[acyl-carrier protein]. (3R)-3-Hydroxyoctanoyl-[acyl-carrier protein] + NADP+ <=> 3-Oxooctanoyl-[acp] + NADPH + H+ (R04536, EC 1.1.1.100). Catalysed by 3-oxoacyl-[acyl-carrier protein] reductase: O1G22_03805, O1G22_04420, O1G22_10310, O1G22_11680, fabG, O1G22_18805, O1G22_27425, O1G22_32410, O1G22_44250, O1G22_44310.
  (3R)-3-Hydroxyoctanoyl-[acyl-carrier protein] => trans-Oct-2-enoyl-[acp]. (3R)-3-Hydroxyoctanoyl-[acyl-carrier protein] <=> trans-Oct-2-enoyl-[acp] + H2O (R04537, EC 4.2.1.59). Catalysed by 3-hydroxyacyl-[acyl-carrier-protein] dehydratase: O1G22_27430, O1G22_27435.
  Octanoyl-[acp] + Malonyl-[acyl-carrier protein] => 3-Oxodecanoyl-[acp]. Octanoyl-[acp] + Malonyl-[acyl-carrier protein] <=> 3-Oxodecanoyl-[acp] + CO2 + Acyl-carrier protein (R04960, EC 2.3.1.179). Catalysed by 3-oxoacyl-[acyl-carrier-protein] synthase II: O1G22_27405, fabF, O1G22_41455, O1G22_43675.
  3-Oxodecanoyl-[acp] => (3R)-3-Hydroxydecanoyl-[acyl-carrier protein]. (3R)-3-Hydroxydecanoyl-[acyl-carrier protein] + NADP+ <=> 3-Oxodecanoyl-[acp] + NADPH (R04534, EC 1.1.1.100). Catalysed by 3-oxoacyl-[acyl-carrier protein] reductase: O1G22_03805, O1G22_04420, O1G22_10310, O1G22_11680, fabG, O1G22_18805, O1G22_27425, O1G22_32410, O1G22_44250, O1G22_44310.
  (3R)-3-Hydroxydecanoyl-[acyl-carrier protein] => trans-Dec-2-enoyl-[acp]. (3R)-3-Hydroxydecanoyl-[acyl-carrier protein] <=> trans-Dec-2-enoyl-[acp] + H2O (R04535, EC 4.2.1.59). Catalysed by 3-hydroxyacyl-[acyl-carrier-protein] dehydratase: O1G22_27430, O1G22_27435.
  Decanoyl-[acp] + Malonyl-[acyl-carrier protein] => 3-Oxododecanoyl-[acp]. Decanoyl-[acp] + Malonyl-[acyl-carrier protein] <=> 3-Oxododecanoyl-[acp] + CO2 + Acyl-carrier protein (R04963, EC 2.3.1.179). Catalysed by 3-oxoacyl-[acyl-carrier-protein] synthase II: O1G22_27405, fabF, O1G22_41455, O1G22_43675.
  3-Oxododecanoyl-[acp] => (3R)-3-Hydroxydodecanoyl-[acyl-carrier protein]. (3R)-3-Hydroxydodecanoyl-[acyl-carrier protein] + NADP+ <=> 3-Oxododecanoyl-[acp] + NADPH + H+ (R04964, EC 1.1.1.100). Catalysed by 3-oxoacyl-[acyl-carrier protein] reductase: O1G22_03805, O1G22_04420, O1G22_10310, O1G22_11680, fabG, O1G22_18805, O1G22_27425, O1G22_32410, O1G22_44250, O1G22_44310.
  (3R)-3-Hydroxydodecanoyl-[acyl-carrier protein] => trans-Dodec-2-enoyl-[acp]. (3R)-3-Hydroxydodecanoyl-[acyl-carrier protein] <=> trans-Dodec-2-enoyl-[acp] + H2O (R04965, EC 4.2.1.59). Catalysed by 3-hydroxyacyl-[acyl-carrier-protein] dehydratase: O1G22_27430, O1G22_27435.
  Dodecanoyl-[acyl-carrier protein] + Malonyl-[acyl-carrier protein] => 3-Oxotetradecanoyl-[acp]. Dodecanoyl-[acyl-carrier protein] + Malonyl-[acyl-carrier protein] <=> 3-Oxotetradecanoyl-[acp] + CO2 + Acyl-carrier protein (R04726, EC 2.3.1.179). Catalysed by 3-oxoacyl-[acyl-carrier-protein] synthase II: O1G22_27405, fabF, O1G22_41455, O1G22_43675.
  3-Oxotetradecanoyl-[acp] => (3R)-3-Hydroxytetradecanoyl-[acyl-carrier protein]. (3R)-3-Hydroxytetradecanoyl-[acyl-carrier protein] + NADP+ <=> 3-Oxotetradecanoyl-[acp] + NADPH + H+ (R04566, EC 1.1.1.100). Catalysed by 3-oxoacyl-[acyl-carrier protein] reductase: O1G22_03805, O1G22_04420, O1G22_10310, O1G22_11680, fabG, O1G22_18805, O1G22_27425, O1G22_32410, O1G22_44250, O1G22_44310.
  (3R)-3-Hydroxytetradecanoyl-[acyl-carrier protein] => trans-Tetradec-2-enoyl-[acp]. (3R)-3-Hydroxytetradecanoyl-[acyl-carrier protein] <=> trans-Tetradec-2-enoyl-[acp] + H2O (R04568, EC 4.2.1.59). Catalysed by 3-hydroxyacyl-[acyl-carrier-protein] dehydratase: O1G22_27430, O1G22_27435.
  Tetradecanoyl-[acp] + Malonyl-[acyl-carrier protein] => 3-Oxohexadecanoyl-[acp]. Tetradecanoyl-[acp] + Malonyl-[acyl-carrier protein] <=> 3-Oxohexadecanoyl-[acp] + CO2 + Acyl-carrier protein (R04968, EC 2.3.1.179). Catalysed by 3-oxoacyl-[acyl-carrier-protein] synthase II: O1G22_27405, fabF, O1G22_41455, O1G22_43675.
  3-Oxohexadecanoyl-[acp] => (3R)-3-Hydroxypalmitoyl-[acyl-carrier protein]. (3R)-3-Hydroxypalmitoyl-[acyl-carrier protein] + NADP+ <=> 3-Oxohexadecanoyl-[acp] + NADPH + H+ (R04543, EC 1.1.1.100). Catalysed by 3-oxoacyl-[acyl-carrier protein] reductase: O1G22_03805, O1G22_04420, O1G22_10310, O1G22_11680, fabG, O1G22_18805, O1G22_27425, O1G22_32410, O1G22_44250, O1G22_44310.
  (3R)-3-Hydroxypalmitoyl-[acyl-carrier protein] => trans-Hexadec-2-enoyl-[acp]. (3R)-3-Hydroxypalmitoyl-[acyl-carrier protein] <=> trans-Hexadec-2-enoyl-[acp] + H2O (R04544, EC 4.2.1.59). Catalysed by 3-hydroxyacyl-[acyl-carrier-protein] dehydratase: O1G22_27430, O1G22_27435.
  Hexadecanoic acid => Palmitoyl-CoA. ATP + Hexadecanoic acid + CoA <=> AMP + Palmitoyl-CoA + Diphosphate (R01280, EC 6.2.1.3). Catalysed by long-chain-fatty-acid---CoA ligase: O1G22_06730, O1G22_07900, O1G22_17775, O1G22_28235, O1G22_30555, O1G22_33210, O1G22_37515, O1G22_38095, O1G22_38925.
  Hexadecanoyl-[acp] => 3-Oxostearoyl-[acp]. Hexadecanoyl-[acp] + Malonyl-[acyl-carrier protein] <=> 3-Oxostearoyl-[acp] + Acyl-carrier protein + CO2 (R07762, EC 2.3.1.179). Catalysed by 3-oxoacyl-[acyl-carrier-protein] synthase II: O1G22_27405, fabF, O1G22_41455, O1G22_43675.
  3-Oxostearoyl-[acp] => (3R)-3-Hydroxyoctadecanoyl-[acyl-carrier protein]. 3-Oxostearoyl-[acp] + NADPH + H+ <=> (3R)-3-Hydroxyoctadecanoyl-[acyl-carrier protein] + NADP+ (R07763, EC 1.1.1.100). Catalysed by 3-oxoacyl-[acyl-carrier protein] reductase: O1G22_03805, O1G22_04420, O1G22_10310, O1G22_11680, fabG, O1G22_18805, O1G22_27425, O1G22_32410, O1G22_44250, O1G22_44310.
  (3R)-3-Hydroxyoctadecanoyl-[acyl-carrier protein] => (2E)-Octadecenoyl-[acp]. (3R)-3-Hydroxyoctadecanoyl-[acyl-carrier protein] <=> (2E)-Octadecenoyl-[acp] + H2O (R07764, EC 2.3.1.-, 4.2.1.-). Catalysed by 3-hydroxyacyl-[acyl-carrier-protein] dehydratase: O1G22_27430, O1G22_27435.
  Links Octadecanoyl-[acyl-carrier protein] and Oleoyl-[acyl-carrier protein]. Octadecanoyl-[acyl-carrier protein] + 2 Reduced ferredoxin + Oxygen + 2 H+ <=> Oleoyl-[acyl-carrier protein] + 2 Oxidized ferredoxin + 2 H2O (R03370, EC 1.14.19.2). Catalysed by acyl-[acyl-carrier protein] desaturase: O1G22_07140.
  Links Stearoyl-CoA and Oleoyl-CoA. Stearoyl-CoA + 2 Ferrocytochrome b5 + Oxygen + 2 H+ <=> Oleoyl-CoA + 2 Ferricytochrome b5 + 2 H2O (R02222, EC 1.14.19.1). Catalysed by stearoyl-CoA desaturase (Delta-9 desaturase): O1G22_24785.

The pathway described above: Fatty acid metabolism - Streptomyces camelliae
KEGG pathway scaj01212
Class: Pathway map

Modules complete in this genome:
  beta-Oxidation, acyl-CoA synthesis (M00086)
  beta-Oxidation (M00087)
